MetaCyc:methylglyoxal degradation I in an organism or community that the file does not name
Subsystem of Model Exported from COBRA Toolbox (emilpaulitz/PCM), a genome-scale metabolic model of an organism or community that the file does not name. It holds 6 reactions and 3 genes.

- H2O, water + (R)-S-Lactoylglutathione -> Glutathione + 2 H+, proton + (R)-Lactate in the chloroplast. (R)-S-Lactoylglutathione hydrolase, encoded by ATAre_6_1G14930.
- Glutathione + 2 H+, proton + (R)-Lactate -> H2O, water + (R)-S-Lactoylglutathione in the chloroplast. (R)-S-Lactoylglutathione hydrolase (reversible), encoded by ATAre_6_1G14930.
- H2O, water + (R)-S-Lactoylglutathione -> Glutathione + 2 H+, proton + (R)-Lactate in the chloroplast. (R)-S-Lactoylglutathione hydrolase, encoded by ATAre_6_2G30170.
- Glutathione + 2 H+, proton + (R)-Lactate -> H2O, water + (R)-S-Lactoylglutathione in the chloroplast. (R)-S-Lactoylglutathione hydrolase (reversible), encoded by ATAre_6_2G30170.
- (R)-S-Lactoylglutathione -> Glutathione + H+, proton + Methylglyoxal in the chloroplast. (R)-S-Lactoylglutathione methylglyoxal-lyase (isomerizing), encoded by ATAre_6_1G59380.
- Glutathione + H+, proton + Methylglyoxal -> (R)-S-Lactoylglutathione in the chloroplast. (R)-S-Lactoylglutathione methylglyoxal-lyase (isomerizing) (reversible), encoded by ATAre_6_1G59380.